H. lacustris strain nies (asaldivar93/haematococcus_lacustris): Inositol phosphate metabolism
Organism: an organism or community that the file does not name
11 reactions and 8 genes.
The model file names no subsystems; reactions are grouped by the subsystem or pathway that their identifiers have in BiGG, VMH, KEGG or MetaCyc, so a group may be only a fragment of its pathway.

1. myo-inositol-3-phosphate synthase (g6p-B) (MI3PSB), EC 5.5.1.4
   beta-D-glucose 6-phosphate -> 1D-myo-Inositol 3-phosphate  (cytoplasm)
   Genes: KAJ9508624.1

2. 1D-myo-Inositol 3-phosphate phosphohydrolase (MI3PP), EC 3.1.3.25
   H2O + 1D-myo-Inositol 3-phosphate -> myo-Inositol + Phosphate  (cytoplasm)
   Genes: KAJ9530636.1

3. inositol-tetrakisphosphate 1-kinase (ITK1K)
   1D-myo-Inositol 3,4,5,6-tetrakisphosphate + ATP + H+ -> ADP + 1D-myo-Inositol 1,3,4,5,6-pentakisphosphate  (cytoplasm)
   Genes: KAJ9505793.1

4. myo-inositol-3-phosphate synthase (g6p-A) (MI3PSA)
   alpha-D-glucose 6 phosphate -> 1D-myo-Inositol 3-phosphate  (cytoplasm)
   Genes: KAJ9508624.1

5. D-myo-Inositol 1,3,4,5-tetrakisphosphate 5-phosphohydrolase (MI1345PP)
   1D-myo-Inositol 1,3,4,5-tetrakisphosphate + H2O -> 1D-myo-Inositol 1,3,4-trisphosphate + Phosphate  (cytoplasm)
   Genes: KAJ9529977.1

6. inositol-tetrakisphosphate 1-kinase (ITKPK)
   ATP + 1D-myo-Inositol 1,3,4-trisphosphate -> ADP + H+ + 1D-myo-Inositol 1,3,4,5-tetrakisphosphate  (cytoplasm)
   Genes: KAJ9509034.1

7. D-myo-Inositol 1,3,4,5-tetrakisphosphate 3-phosphohydrolase (MITKP)
   H2O + 1D-myo-Inositol 1,3,4,5-tetrakisphosphate -> 1D-myo-Inositol 1,4,5-trisphosphate + Phosphate  (cytoplasm)
   Genes: KAJ9522771.1

8. D-myo-Inositol-1,4,5-trisphosphate 5-phosphohydrolase (MI145PP)
   H2O + 1D-myo-Inositol 1,4,5-trisphosphate -> 1D-myo-Inositol 1,4-bisphosphate + Phosphate  (cytoplasm)
   Genes: KAJ9523648.1

9. D-myo-Inositol 1,3,4-trisphosphate 1-phosphohydrolase (MI134PP), EC 3.1.3.57
   H2O + 1D-myo-Inositol 1,3,4-trisphosphate -> 1D-myo-Inositol 3,4-bisphosphate + Phosphate  (cytoplasm)
   Genes: KAJ9516683.1

10. D-myo-Inositol-3,4-bisphosphate 4-phosphohydrolase (MI34PP), EC 3.1.3.66
   1D-myo-Inositol 3,4-bisphosphate + H2O -> 1D-myo-Inositol 3-phosphate + Phosphate  (cytoplasm)
   Genes: KAJ9516683.1

11. ATP:1D-myo-inositol-1,3,4-trisphosphate 6-phosphotransferase (MI134PK), EC 2.7.1.159
   ATP + 1D-myo-Inositol 1,3,4-trisphosphate -> ADP + H+ + 1D-myo-Inositol 1,3,4,6-tetrakisphosphate  (cytoplasm)
   Genes: KAJ9509034.1